Model Exported from COBRA Toolbox (computer-aided-biotech/iMN22HE): Lipid & Cell Wall Metabolism
Organism: an organism or community that the file does not name
27 reactions and 6 genes.
The model file names no subsystems; reactions are grouped by the subsystem or pathway that their identifiers have in BiGG, VMH, KEGG or MetaCyc, so a group may be only a fragment of its pathway.

- Isopentenyl diphosphate + methyl-3-hydroxyl diphosphate => 3-hydroxy-geranyl diphsophate + Diphosphate in the cytosol. dimethylallyltranstransferase 3 hydroxy, no gene assigned. MetaNetX MNXR97513.
- 3-hydroxy-geranyl diphsophate + Isopentenyl diphosphate => 3-hydroxy-farnesyl diphosphate + Diphosphate in the cytosol. geranyltranstransferase 3 hydroxy, no gene assigned. MetaNetX MNXR100430.
- 3-hydroxy-farnesyl diphosphate + Isopentenyl diphosphate => 3-hydroxy-geranylgeranyl diphosphate + Diphosphate in the cytosol. farnesyltranstransferase 3 hyroxy, no gene assigned. MetaNetX MNXR99651.
- 3-hydroxy-geranylgeranyl diphosphate + (S)-3-O-geranylgeranylglyceryl phosphate => 2-O-(3'-hydroxy)geranyl-3-O-geranyl-sn-glycerol + Diphosphate in the cytosol. 2 O 3 hydroxy geranyl 3 O geranyl sn glycerol synthase, no gene assigned. MetaNetX MNXR153324.
- 2-O-(3'-hydroxy)geranyl-3-O-geranyl-sn-glycerol + CTP + H+ => CDP-2-O-(3'-hydroxy)geranyl-3-O-geranyl-sn-glycerol + Diphosphate in the cytosol. CDP 2 O 3 hydroxy geranyl 3 O geranyl sn glycerol synthase, no gene assigned. MetaNetX MNXR190780.
- CDP-2-O-(3'-hydroxy)geranyl-3-O-geranyl-sn-glycerol + Glycerol 1-phosphate => 2-O-(3'-hydroxy)geranyl-3-O-geranyl-sn-glycerol-1-phospho-3'-sn-glycerol phosphate + CMP + H+ in the cytosol. CDP alcohol phosphatidyltransferase glycerol 1 phosphate  hydroxy, no gene assigned. MetaNetX MNXR96513.
- 2-O-(3'-hydroxy)geranyl-3-O-geranyl-sn-glycerol-1-phospho-3'-sn-glycerol phosphate + H2O => 2-O-(3'-hydroxy)geranyl-3-O-geranyl-sn-glycerol-1-phospho-3'-sn-glycerol + Phosphate in the cytosol. digeranyl sn glycerol 1 phospho 3 sn glycerol phosphatase hydroxy, no gene assigned. MetaNetX MNXR97319.
- 2-O-(3'-hydroxy)geranyl-3-O-geranyl-sn-glycerol-1-phospho-3'-sn-glycerol + 7 H+ + 7 NADPH => 2-O-(3'-hydroxy)phytanyl-3-O-phytanyl-sn-glycerol-1-phospho-3'-sn-glycerol + 7 NADP+ in the cytosol. hydroxyarchaetidylglycerol hydrogenase, no gene assigned. MetaNetX MNXR100561.
- CDP-2-O-(3'-hydroxy)geranyl-3-O-geranyl-sn-glycerol + L-Serine => 2-O-(3'-hydroxy)geranyl-3-O-geranyl-sn-glyceroserine + CMP + H+ in the cytosol. CDP 2 O 3 hydroxy geranyl 3 O geranyl sn glyceroserine O archaetidyltransferase, no gene assigned. MetaNetX MNXR190784.
- 2-O-(3'-hydroxy)geranyl-3-O-geranyl-sn-glyceroserine + 7 H+ + 7 NADPH => 2-O-(3'-hydroxy)phytanyl-3-O-phytanyl-sn-glycero-l-phosphoserine + 7 NADP+ in the cytosol. hydroxyarchaetidylserine hydrogenase, no gene assigned. MetaNetX MNXR100563.
- 2-O-(3'-hydroxy)phytanyl-3-O-phytanyl-sn-glycero-l-phosphoserine + H+ => 2-O-(3'-hydroxy)phytanyl-3-O-phytanyl-sn-glycero-l-phosphoethanolamine + CO2 in the cytosol. hydroxyarchaetidylserine decarboxylase, no gene assigned. MetaNetX MNXR100560.
- CDP-2-O-(3'-hydroxy)geranyl-3-O-geranyl-sn-glycerol + myo-Inositol => 2-O-(3'hydroxy)geranyl-3-O-geranyl-sn-glycero-1-phospho-myo-inositol + CMP + H+ in the cytosol. CDP digeranyl sn glycero myo inositol 3 phosphatidyltransferase 3 hydroxy, no gene assigned. MetaNetX MNXR190788.
- 2-O-(3'hydroxy)geranyl-3-O-geranyl-sn-glycero-1-phospho-myo-inositol + 7 H+ + 7 NADPH => 2-O-(3'-hydroxyl)phytanyl-3-O-phytanyl-sn-glycero-1-phospho-myo-inositol + 7 NADP+ in the cytosol. hydroxyarchaetidylinositol hydrogenase, no gene assigned. MetaNetX MNXR100562.
- Dihydroxyacetone phosphate + H+ + NADH <=> Glycerol 1-phosphate + NAD+ in the cytosol. glycerol 1 phosphate dehydrogenase NAD (EC 1.1.1.261), encoded by G_ANME2D_RS03295. Rhea 21412, 21413; KEGG R05679; MetaNetX MNXR99843.
- CDP-2,3-digeranylgeranyl-sn-glycerol + Glycerol 1-phosphate => CMP + 2,3-di-O-geranyl-sn-glycerol-1-phospho-3'-sn-glycerol phosphate + H+ in the cytosol. CDP alcohol phosphatidyltransferase glycerol 1 phosphate (EC 2.7.8.5), no gene assigned. MetaNetX MNXR96512.
- 2,3-di-O-geranyl-sn-glycerol-1-phospho-3'-sn-glycerol phosphate + H2O => 2,3-di-O-geranyl-sn-glycerol-1-phospho-3'-sn-glycerol + Phosphate in the cytosol. digeranyl sn glycerol 1 phospho 3 sn glycerol phosphatase, no gene assigned. MetaNetX MNXR97318.
- 2,3-di-O-geranyl-sn-glycerol-1-phospho-3'-sn-glycerol + 8 H+ + 8 NADPH => 2,3-di-O-phytanyl-sn-glycerol-1-phospho-3'-sn-glycerol + 8 NADP+ in the cytosol. archaetidylglycerol hydrogenase, no gene assigned. MetaNetX MNXR96120.
- Geranylgeranyl diphosphate + Glycerol 1-phosphate <=> (S)-3-O-geranylgeranylglyceryl phosphate + Diphosphate in the cytosol. geranylgeranylglyceryl phosphate synthase (EC 2.5.1.41), encoded by G_ANME2D_RS00170 or G_ANME2D_RS04385 or G_ANME2D_RS01160. Rhea 23404, 23405; KEGG R04158; MetaNetX MNXR100116.
- Geranylgeranyl diphosphate + (S)-3-O-geranylgeranylglyceryl phosphate <=> digeranylgeranylglyceryl phosphate + Diphosphate in the cytosol. digeranylgeranylglyceryl phosphate synthase, no gene assigned. MetaNetX MNXR153322.
- CTP + digeranylgeranylglyceryl phosphate + H+ <=> CDP-2,3-digeranylgeranyl-sn-glycerol + Diphosphate in the cytosol. CDP 2 3 di O geranylgeranyl sn glycerol synthase (EC 2.7.7.41), encoded by G_ANME2D_RS07935. MetaNetX MNXR190778.
- CDP-2,3-digeranylgeranyl-sn-glycerol + L-Serine <=> CMP + 2,3-di-O-geranylgeranyl-sn-glyceroserine + H+ in the cytosol. CDP 2 3 di O geranylgeranyl sn glyceroserine O archaetidyltransferase (EC 2.7.8.8), encoded by G_ANME2D_RS02020. MetaNetX MNXR190782.
- 2,3-di-O-geranylgeranyl-sn-glyceroserine + 8 H+ + 8 NADPH => 2,3-O-phytanyl-sn-glycero-1-phosphoserine + 8 NADP+ in the cytosol. archaetidylserine hydrogenase, no gene assigned. MetaNetX MNXR192683.
- 2,3-O-phytanyl-sn-glycero-1-phosphoserine + H+ => CO2 + 2,3-O-phytanyl-sn-glycero-1-phosphoethanolamine in the cytosol. archaetidylserine decarboxylase, no gene assigned. MetaNetX MNXR192680.
- CDP-2,3-digeranylgeranyl-sn-glycerol + myo-Inositol => CMP + 2,3-di-O-geranyl-sn-glycero-1-phospho-myo-inositol + H+ in the cytosol. CDP digeranyl sn glycero myo inositol 3 phosphatidyltransferase (EC 2.7.8.11), no gene assigned. MetaNetX MNXR190786.
- 2,3-di-O-geranyl-sn-glycero-1-phospho-myo-inositol + 8 H+ + 8 NADPH => 2,3-O-phytanyl-sn-glycero-1-phospho-myo-inositol + 8 NADP+ in the cytosol. archaetidylinositol hydrogenase, no gene assigned. MetaNetX MNXR96122.
- 2,3-O-phytanyl-sn-glycero-1-phospho-myo-inositol + UDP-N-acetyl-D-glucosamine => N-Acetyl-D-glucosaminyl archaetidylinositol + H+ + UDP in the cytosol. archaeatidylinositol N acetylglucosaminyltransferase (EC 2.4.1.198), no gene assigned. MetaNetX MNXR190615.
- N-Acetyl-D-glucosaminyl archaetidylinositol + H2O => Acetate + glucosaminyl archaetidyl-myo-inositol in the cytosol. N acetylglucosaminylarchaeatidylinositol deacetylase, no gene assigned. MetaNetX MNXR95525.

Genes: G_ANME2D_RS07935, G_ANME2D_RS02020, G_ANME2D_RS03295, G_ANME2D_RS00170, G_ANME2D_RS04385, G_ANME2D_RS01160